One subsystem of CP063780 (sDiegoMart/coralme), a genome-scale metabolic model of an organism or community that the file does not name: 11 reactions and 16 genes.
The model file names no subsystems; reactions are grouped by the subsystem or pathway that their identifiers have in BiGG, VMH, KEGG or MetaCyc, so a group may be only a fragment of its pathway.

1. Adenylyl-sulfate kinase, EC 2.7.1.25, 2.7.7.4
   ATP + Adenosine 5'-phosphosulfate → ADP + H+ + 3'-Phosphoadenylyl sulfate  (cytosol)
   Genes: G_PA14_57720 [IH404_04680] and G_PA14_57710 [IH404_04685]

2. Phosphoadenylyl-sulfate reductase (thioredoxin), EC 1.8.4.8
   3'-Phosphoadenylyl sulfate + Reduced thioredoxin → 2 H+ + Adenosine 3',5'-bisphosphate + Sulfite + Oxidized thioredoxin  (cytosol)
   Genes: (G_PA14_41840 [IH404_21075] and G_PA14_11340 [IH404_25230]) or (G_PA14_41840 [IH404_21075] and G_PA14_69200 [IH404_27435])

3. 3',5'-bisphosphate nucleotidase, EC 3.1.3.7, 3.1.3.97
   H2O + Adenosine 3',5'-bisphosphate → Phosphate + AMP  (cytosol)
   Genes: G_PA14_68370 [IH404_02360]

4. Sulfite reductase (NADPH2), EC 1.8.1.2
   5 H+ + 3 NADPH + Sulfite → 3 H2O + 3 NADP+ + Hydrogen sulfide  (cytosol)
   Genes: G_PA14_40770 [IH404_16300] or G_PA14_40770 [IH404_16300] or G_PA14_58560 [IH404_05410]

5. Cysteine synthase, EC 2.5.1.47, 2.5.1.65
   O-Acetyl-L-serine + Hydrogen sulfide → H+ + L-Cysteine + Acetate  (cytosol)
   Genes: G_PA14_29110 [IH404_09075] or G_PA14_52210 [IH404_20450] or G_PA14_50660 [IH404_08135]

6. Cysteine Desulfhydrase, EC 4.4.1.1, 4.4.1.28, 4.4.1.8
   H2O + L-Cysteine → Ammonium + Pyruvate + Hydrogen sulfide  (cytosol)
   Genes: G_PA14_05230 [IH404_13385]

7. Phosphoadenylyl-sulfate reductase (glutaredoxin), EC 1.8.4.8
   3'-Phosphoadenylyl sulfate + Glutaredoxin (reduced) → 2 H+ + Adenosine 3',5'-bisphosphate + Sulfite + Glutaredoxin (oxidized)  (cytosol)
   Genes: G_PA14_41840 [IH404_21075] and G_PA14_67740 [IH404_02590]

8. Alanyl aminopeptidase (cys-gly), EC 3.4.11.1, 3.4.11.2, 3.4.11.23, 3.4.13.-, 3.4.13.18
   H2O + Cys-Gly → L-Cysteine + Glycine  (cytosol)
   Genes: G_PA14_24270 [IH404_16175] or G_PA14_14470 [IH404_06620]

9. Serine O-acetyltransferase, EC 2.3.1.30
   Acetyl-CoA + L-Serine ⇌ CoA + O-Acetyl-L-serine  (cytosol)
   Genes: G_PA14_14700 [IH404_23295]

10. O-acetyl-L-serine sulfhydrylase, EC 2.5.1.47
   O-Acetyl-L-serine + Thiosulfate → Acetate + S-Sulfo-L-cysteine  (cytosol)
   Genes: G_PA14_52210 [IH404_20450]

11. S-sulfo-L-cysteine sulfite lyase
   S-Sulfo-L-cysteine + 2 Reduced glutathione → H+ + Sulfite + L-Cysteine + Oxidized glutathione  (cytosol)

Subsystem: Cysteine Metabolism